Cardiolipin Biosynthesis CL(18:0/14:0/18:0/22:5(7Z,10Z,13Z,16Z,19Z)) (SMP0211880)

Organism: Homo sapiens
Category: Metabolite Pathway / Metabolic

Description
Cardiolipin (CL) is an important component of the inner mitochondrial membrane where it constitutes about 20% of the total lipid composition. It is essential for the optimal function of numerous enzymes that are involved in mitochondrial energy metabolism (Wikipedia). Cardiolipin biosynthesis occurs mainly in the mitochondria, but there also exists an alternative synthesis route for CDP-diacylglycerol that takes place in the endoplasmic reticulum. This second route may supplement this pathway. All membrane-localized enzymes are coloured dark green in the image. First, dihydroxyacetone phosphate (or glycerone phosphate) from glycolysis is used by the cytosolic enzyme glycerol-3-phosphate dehydrogenase [NAD(+)] to synthesize sn-glycerol 3-phosphate. Second, the mitochondrial outer membrane enzyme glycerol-3-phosphate acyltransferase esterifies an acyl-group to the sn-1 position of sn-glycerol 3-phosphate to form 1-acyl-sn-glycerol 3-phosphate (lysophosphatidic acid or LPA). Third, the enzyme 1-acyl-sn-glycerol-3-phosphate acyltransferase converts LPA into phosphatidic acid (PA or 1,2-diacyl-sn-glycerol 3-phosphate) by esterifying an acyl-group to the sn-2 position of the glycerol backbone. PA is then transferred to the inner mitochondrial membrane to continue cardiolipin synthesis. Fourth, magnesium-dependent phosphatidate cytidylyltransferase catalyzes the conversion of PA into CDP-diacylglycerol. Fifth, CDP-diacylglycerol--glycerol-3-phosphate 3-phosphatidyltransferase synthesizes phosphatidylglycerophosphate (PGP). Sixth, phosphatidylglycerophosphatase and protein-tyrosine phosphatase dephosphorylates PGP to form phosphatidylglycerol (PG). Last, cardiolipin synthase catalyzes the synthesis of cardiolipin by transferring a phosphatidyl group from a second CDP-diacylglycerol to PG. It requires a divalent metal cation cofactor.

Reactions among these elements
1. Dihydroxyacetone phosphate + NADH => Glycerol 3-phosphate + NAD; catalysed by Glycerol-3-phosphate dehydrogenase [NAD(+)], cytoplasmic (GPD1)

Proteins
Glycerol-3-phosphate dehydrogenase [NAD(+)], cytoplasmic (GPD1, P21695); 1-Acyl-sn-glycerol-3-phosphate acyltransferase epsilon (AGPAT5, Q9NUQ2); Phosphatidate cytidylyltransferase 2 (CDS2, O95674); CDP-diacylglycerol--glycerol-3-phosphate 3-phosphatidyltransferase, mitochondrial (PGS1, Q32NB8); Phosphatidylglycerophosphatase and protein-tyrosine phosphatase 1 (PTPMT1, Q8WUK0); Cardiolipin synthase (CRLS1, Q9UJA2); Glycerol-3-phosphate acyltransferase

Genes in the diagram
GPAM

Metabolites
CDP-DG(18:0/14:0); CDP-DG(18:0/22:5(7Z,10Z,13Z,16Z,19Z)); Coenzyme A; Cytidine monophosphate; Cytidine triphosphate; Dihydroxyacetone phosphate; Glycerol 3-phosphate; Heptadecanoyl-CoA; Hydrogen Ion; LysoPA(18:0/0:0); NAD; NADH; PA(18:0/14:0); PG(16:0/16:0); PGP(18:0/14:0); Phosphate; Pyrophosphate; Tetradecanoyl-CoA ; Water

References
PMID 16678169, PMID 21173190, PMID 22409430, PMID 16460752, PMID 24549054, PMID 7772607, PMID 14702039, PMID 17974005